One subsystem of agita_genomic (mishakula-group/Dechloromonas_agitata_GSM), a genome-scale metabolic model of an organism or community that the file does not name: 13 reactions and 7 genes.

reaction | equation | compartment | EC | gene rule | PMID
CTP: 2-C-Methyl-D-erythritol 4-phosphate cytidylyltransferase | CTP-c0 + 2-C-methyl-D-erythritol4-phosphate-c0 ⇌ PPi-c0 + 4--cytidine5-diphospho-2-C-methyl-D-erythritol-c0 | cytosol | 2.7.7.60 | NZ_KI912532_1_2528406_2529071 | -
ATP:4-(Cytidine 5'-diphospho)-2-C-methyl-D-erythritol 2-phosphotransferase | ATP-c0 + 4--cytidine5-diphospho-2-C-methyl-D-erythritol-c0 → H+-c0 + ADP-c0 + 2-phospho-4--cytidine5-diphospho-2-C-methyl-D-erythritol-c0 | cytosol | 2.7.1.148 | NZ_KI912532_1_1352736_1351930 | -
2-Phospho-4-(cytidine 5'-diphospho)-2-C-methyl-D-erythritol CMP-lyase (cyclizing) | 2-phospho-4--cytidine5-diphospho-2-C-methyl-D-erythritol-c0 → CMP-c0 + 2-C-methyl-D-erythritol2-4-cyclodiphosphate-c0 | cytosol | 4.6.1.12 | NZ_KI912532_1_2529083_2529550 | -
2C-methyl-D-erythritol 2,4 cyclodiphosphate dehydratase | H+-c0 + NADH-c0 + 2-C-methyl-D-erythritol2-4-cyclodiphosphate-c0 → H2O-c0 + NAD-c0 + 1-Hydroxy-2-methyl-2-butenyl 4-diphosphate-c0 | cytosol | 1.17.7.3 | NZ_KI912532_1_2135620_2136846 | -
isopentenyl-diphosphate:NAD(P)+ oxidoreductase | H+-c0 + NADPH-c0 + 1-Hydroxy-2-methyl-2-butenyl 4-diphosphate-c0 → H2O-c0 + NADP-c0 + Isopentenyldiphosphate-c0 | cytosol | 1.17.7.4, 1.17.1.2 | NZ_KI912532_1_2071172_2072086 | -
1-hydroxy-2-methyl-2-(E)-butenyl 4-diphosphate reductase (dmpp) | H2O-c0 + NAD-c0 + DMAPP-c0 → H+-c0 + NADH-c0 + 1-Hydroxy-2-methyl-2-butenyl 4-diphosphate-c0 | cytosol | 1.17.7.4, 1.17.1.2 | NZ_KI912532_1_2071172_2072086 | -
dimethyallyl diphosphate:NADP+ oxidoreductase | H+-c0 + NADPH-c0 + 1-Hydroxy-2-methyl-2-butenyl 4-diphosphate-c0 → H2O-c0 + NADP-c0 + DMAPP-c0 | cytosol | 1.17.7.4, 1.17.1.2 | NZ_KI912532_1_2071172_2072086 | -
Isopentenyl-diphosphate delta3-delta2-isomerase | Isopentenyldiphosphate-c0 ⇌ DMAPP-c0 | cytosol | 5.3.3.2 | - | -
1-Deoxy-D-xylulose-5-phosphate isomeroreductase | NADP-c0 + 2-C-methyl-D-erythritol4-phosphate-c0 ⇌ H+-c0 + NADPH-c0 + 1-deoxy-D-xylulose5-phosphate-c0 | cytosol | 1.1.1.267 | NZ_KI912532_1_2845381_2844203 | -
1-Deoxy-D-xylulose-5-phosphate pyruvate-lyase (carboxylating) | H+-c0 + Pyruvate-c0 + Glyceraldehyde3-phosphate-c0 → CO2-c0 + 1-deoxy-D-xylulose5-phosphate-c0 | cytosol | 2.2.1.7, 4.1.3.37 | NZ_KI912532_1_3432398_3434218 | -
isopentenyl-diphosphate:NAD+ oxidoreductase | H+-c0 + NADH-c0 + 1-Hydroxy-2-methyl-2-butenyl 4-diphosphate-c0 → H2O-c0 + NAD-c0 + Isopentenyldiphosphate-c0 | cytosol | 1.17.7.4, 1.17.1.2 | NZ_KI912532_1_2071172_2072086 | -
(E)-4-hydroxy-3-methylbut-2-enyl-diphosphate synthase | 2 H+-c0 + 2-C-methyl-D-erythritol2-4-cyclodiphosphate-c0 + 2 Reducedferredoxin-c0 → H2O-c0 + 1-Hydroxy-2-methyl-2-butenyl 4-diphosphate-c0 + 2 Oxidizedferredoxin-c0 | cytosol | 1.17.7.3 | NZ_KI912532_1_2135620_2136846 | -
Isopentenyl phosphate isomerase | Isopentenyl phosphate ⇌ DMAP | cytosol | 5.3.3.2 | - | -

Subsystem: methylerythritol phosphate pathway I